Valine, leucine and isoleucine biosynthesis in Streptomyces noursei
Subsystem of KBase model GCF_000695235.1, a genome-scale metabolic model of Streptomyces noursei. It holds 9 reactions and 12 genes.
The model file names no subsystems; reactions are grouped by the subsystem or pathway that their identifiers have in BiGG, VMH, KEGG or MetaCyc, so a group may be only a fragment of its pathway.

reaction | equation | compartment | EC | gene rule | PMID
acetyl-CoA:3-methyl-2-oxobutanoate C-acetyltransferase (thioester-hydrolysing, carboxymethyl-forming) | H2O + Acetyl-CoA + 3-Methyl-2-oxobutanoate => CoA + H+ + 2-Isopropylmalate | cytosol | 2.3.3.13, 4.1.3.12 | DC74_RS14925 and DC74_RS37290 | -
2-Isopropylmalate hydro-lyase | 2-Isopropylmalate <=> H2O + 2-Isopropylmaleate | cytosol | 4.2.1.33 | (DC74_RS27910 and DC74_RS37285) or (DC74_RS37295 and DC74_RS27905) or (DC74_RS37295 and DC74_RS27910 and DC74_RS37285 and DC74_RS27905) | -
3-Isopropylmalate hydro-lyase | 3-Isopropylmalate <=> H2O + 2-Isopropylmaleate | cytosol | 4.2.1.33 | (DC74_RS27910 and DC74_RS37285) or (DC74_RS37295 and DC74_RS27905) or (DC74_RS37295 and DC74_RS27910 and DC74_RS37285 and DC74_RS27905) | -
(S)-2-Aceto-2-hydroxybutanoate:NADP+ oxidoreductase (isomerizing) | 2-Aceto-2-hydroxybutanoate <=> (R)-3-Hydroxy-3-methyl-2-oxopentanoate | cytosol | 1.1.1.86, 5.4.99.3 | DC74_RS27695 | -
(R)-2,3-Dihydroxy-3-methylpentanoate:NADP+ oxidoreductase (isomerizing) | NADP + 2,3-Dihydroxy-3-methylvalerate <=> NADPH + H+ + (R)-3-Hydroxy-3-methyl-2-oxopentanoate | cytosol | 1.1.1.86 | DC74_RS27695 | -
3-Isopropylmalate:NAD+ oxidoreductase | NAD + 3-Isopropylmalate <=> NADH + H+ + 2-isopropyl-3-oxosuccinate | cytosol | 1.1.1.85 | DC74_RS37300 and DC74_RS27740 | -
L-Isoleucine:NAD+ oxidoreductase(deaminating) | H2O + NAD + L-Isoleucine <=> NADH + NH3 + H+ + 3MOP | cytosol | 1.4.1.9 | DC74_RS19675 | -
(R)-2,3-Dihydroxy-3-methylpentanoate hydro-lyase | 2,3-Dihydroxy-3-methylvalerate => H2O + 3MOP | cytosol | 4.2.1.9 | DC74_RS22730 and DC74_RS37375 | -
(R)-2,3-Dihydroxy-3-methylbutanoate:NADP+ oxidoreductase (isomerizing) | NADP + 2,3-Dihydroxy-isovalerate <=> NADPH + H+ + 2-Oxo-3-hydroxyisovalerate | cytosol | 1.1.1.86 | DC74_RS27695 | -

Genes: DC74_RS14925, DC74_RS37290, DC74_RS27695, DC74_RS27910, DC74_RS37285, DC74_RS37295, DC74_RS27905, DC74_RS37300, DC74_RS27740, DC74_RS19675, DC74_RS22730, DC74_RS37375